A KEGG organism pathway
Organism: Nostoc sp. ATCC 53789 (Prokaryotes > Bacteria > Cyanobacteriota > Nostoc)
Projected from a reference pathway through KEGG orthologs, so not all of it need apply to this organism.

Reactions
* di-trans,poly-cis-Undecaprenyl diphosphate => di-trans,poly-cis-Undecaprenyl phosphate. di-trans,poly-cis-Undecaprenyl diphosphate + H2O <=> di-trans,poly-cis-Undecaprenyl phosphate + Orthophosphate (R05627, EC 3.6.1.27). Catalysed by undecaprenyl-diphosphatase: GJB62_21565, GJB62_25150.
* UDP-N-acetyl-D-glucosamine + di-trans,poly-cis-Undecaprenyl phosphate => N-Acetyl-alpha-D-glucosaminyl-diphospho-ditrans,octacis-undecaprenol. UDP-N-acetyl-D-glucosamine + di-trans,poly-cis-Undecaprenyl phosphate <=> N-Acetyl-alpha-D-glucosaminyl-diphospho-ditrans,octacis-undecaprenol + UMP (R12859, EC 2.7.8.33). Catalysed by UDP-GlcNAc:undecaprenyl-phosphate/decaprenyl-phosphate GlcNAc-1-phosphate transferase: GJB62_28075.
* N-Acetyl-alpha-D-glucosaminyl-diphospho-ditrans,octacis-undecaprenol + UDP-N-acetyl-D-mannosamine => N-Acetyl-beta-D-mannosaminyl-(1->4)-N-acetyl-alpha-D-glucosaminyl-diphospho-ditrans,octacis-undecaprenol. UDP-N-acetyl-D-mannosamine + N-Acetyl-alpha-D-glucosaminyl-diphospho-ditrans,octacis-undecaprenol <=> N-Acetyl-beta-D-mannosaminyl-(1->4)-N-acetyl-alpha-D-glucosaminyl-diphospho-ditrans,octacis-undecaprenol + UDP (R06129, EC 2.4.1.187). Catalysed by N-acetylglucosaminyldiphosphoundecaprenol N-acetyl-beta-D-mannosaminyltransferase: GJB62_10800, GJB62_13990.

Other genes on the map
* GJB62_04790: LytR family transcriptional regulator [K01005; EC 2.7.8.-]
* GJB62_10685: LytR family transcriptional regulator [K01005; EC 2.7.8.-]
* GJB62_04540

This pathway is Teichoic acid biosynthesis - Nostoc sp. ATCC 53789.
KEGG pathway nost00552
Class: Metabolism > Glycan biosynthesis and metabolism
